Glycerophospholipid metabolism in Syntrophobacter fumaroxidans (strain DSM 10017 / MPOB)
Subsystem of Path2Models BMID000000140252, a genome-scale metabolic model of Syntrophobacter fumaroxidans (strain DSM 10017 / MPOB). It holds 15 reactions and 32 genes.
The model assigns no subsystems; reactions are grouped by the KEGG pathway of their KEGG reaction, so a group may be only a fragment of its pathway. Arrows are two-way because the pipeline did not curate directions.

- H(+) + CMP + 3-sn-phosphatidyl-L-serine <-> a CDP-diacylglycerol + L-serine in the intracellular. CDP-diacylglycerol:L-serine 3-phosphatidyltransferase (EC 2.7.8.8), encoded by Sfum_2986 or Sfum_3028 or MetaCyc_GH6P_3081_MONOMER or MetaCyc_GH6P_3039_MONOMER.
- H(+) + diphosphate(3-) + a CDP-diacylglycerol <-> H(+) + a 1,2-diacylglycerol-3-phosphate + CTP(3-) in the intracellular. CTP:phosphatidate cytidyltransferase (EC 2.7.7.41), encoded by Sfum_1783 or MetaCyc_GH6P_1818_MONOMER.
- a 1,2-diacylglycerol-3-phosphate + CoA <-> 1-acyl-sn-glycerol 3-phosphate + acyl-CoA in the intracellular. acyl-CoA:1-acyl-sn-glycerol-3-phosphate 2-O-acyltransferase (EC 2.3.1.51), encoded by Sfum_0871 or Sfum_0937 or Sfum_1596 or MetaCyc_GH6P_958_MONOMER or MetaCyc_GH6P_1627_MONOMER.
- CoA + 1-acyl-sn-glycerol 3-phosphate <-> acyl-CoA + sn-glycerol 3-phosphate(2-) in the intracellular. acyl-CoA:sn-glycerol-3-phosphate 1-O-acyltransferase (EC 2.3.1.15), encoded by Sfum_1370 or Sfum_3097 or MetaCyc_GH6P_3150_MONOMER.
- H2O + sn-glycero-3-phosphoethanolamine zwitterion <-> H(+) + ethanolamine + sn-glycerol 3-phosphate(2-) in the intracellular. sn-Glycero-3-phosphoethanolamine glycerophosphohydrolase (EC 3.1.4.2, 3.1.4.46), encoded by Sfum_0868.
- ethanolamine + 3-sn-phosphatidyl-L-serine <-> sn-glycero-3-phosphoethanolamine zwitterion + L-serine in the intracellular. L-1-phosphatidylethanolamine:L-serine phosphatidyltransferase (EC 2.7.8.29), encoded by Sfum_2902 or Sfum_2985 or Sfum_3027.
- H(+) + 3-sn-phosphatidyl-L-serine <-> CO(2) + sn-glycero-3-phosphoethanolamine zwitterion in the intracellular. Phsophatidyl-L-serine carboxy-lyase (EC 4.1.1.65), encoded by Sfum_2902 or Sfum_2985 or Sfum_3027 or MetaCyc_GH6P_2954_MONOMER or MetaCyc_GH6P_3080_MONOMER or MetaCyc_GH6P_3038_MONOMER.
- H(+) + NADH(2-) + glycerone phosphate <-> sn-glycerol 3-phosphate(2-) + NAD(+) in the intracellular. sn-Glycerol-3-phosphate:NAD+ 2-oxidoreductase (EC 1.1.1.261, 1.1.1.8, 1.1.1.94), encoded by Sfum_2691.
- H(+) + NADPH + glycerone phosphate <-> NADP(+) + sn-glycerol 3-phosphate(2-) in the intracellular. sn-Glycerol-3-phosphate:NADP+ 2-oxidoreductase (EC 1.1.1.261, 1.1.1.94), encoded by Sfum_2691 or MetaCyc_GH6P_2739_MONOMER.
- H(+) + sn-glycerol 3-phosphate(2-) + FAD <-> H(+) + FADH2 + glycerone phosphate in the intracellular. sn-Glycerol-3-phosphate:(acceptor) 2-oxidoreductase (EC 1.1.5.3, 1.1.99.5), encoded by Sfum_3498 or Sfum_3499.
- H2O + 3-(3-sn-phosphatidyl)-sn-glycerol 1-phosphate <-> sn-glycerol 3-phosphate(2-) + phosphate in the intracellular. Phosphatidylglycerophosphate phosphohydrolase (EC 3.1.3.27), encoded by Sfum_2321 or MetaCyc_GH6P_2359_MONOMER.
- H2O + L-alpha-glycerophosphocholine <-> H(+) + sn-glycerol 3-phosphate(2-) + choline in the intracellular. sn-Glycero-3-phosphocholine glycerophosphohydrolase (EC 3.1.4.2, 3.1.4.46), encoded by Sfum_0868.
- H(+) + CMP + 3-(3-sn-phosphatidyl)-sn-glycerol 1-phosphate <-> a CDP-diacylglycerol + sn-glycerol 3-phosphate(2-) in the intracellular. CDP-diacylglycerol:sn-glycerol-3-phosphate 3-phosphatidyltransferase (EC 2.7.8.5), encoded by Sfum_0049 or Sfum_0423 or Sfum_3077 or MetaCyc_GH6P_50_MONOMER.
- H(+) + CMP + a cardiolipin <-> a CDP-diacylglycerol + sn-glycerol 3-phosphate(2-) in the intracellular. CDP-diacylglycerol:phosphatidylglycerol 3-phosphatidyltransferase (EC 2.7.8.-, 2.7.8.5), encoded by Sfum_0242.
- alditol + a cardiolipin <-> 2 sn-glycerol 3-phosphate(2-) in the intracellular. R07390 (EC 2.7.8.-), encoded by Sfum_0242.

Genes: Sfum_2986, Sfum_3028, MetaCyc_GH6P_3081_MONOMER, MetaCyc_GH6P_3039_MONOMER, Sfum_0871, Sfum_0937, Sfum_1596, MetaCyc_GH6P_958_MONOMER, MetaCyc_GH6P_1627_MONOMER, Sfum_1370, Sfum_3097, MetaCyc_GH6P_3150_MONOMER, Sfum_0868, Sfum_2691, MetaCyc_GH6P_2739_MONOMER, Sfum_3498, Sfum_3499, Sfum_2321, MetaCyc_GH6P_2359_MONOMER, Sfum_1783, MetaCyc_GH6P_1818_MONOMER, Sfum_2902, Sfum_2985, Sfum_3027, MetaCyc_GH6P_2954_MONOMER, MetaCyc_GH6P_3080_MONOMER, MetaCyc_GH6P_3038_MONOMER, Sfum_0049, Sfum_0423, Sfum_3077, MetaCyc_GH6P_50_MONOMER, Sfum_0242